One subsystem of iNF517 (Lactobacillus_reuteri_MM41A_GEM), a genome-scale metabolic model of Lactococcus cremoris subsp. cremoris MG1363: 5 reactions and 7 genes.
The model file names no subsystems; reactions are grouped by the subsystem or pathway that their identifiers have in BiGG, VMH, KEGG or MetaCyc, so a group may be only a fragment of its pathway.

1. Phosphoglycerate dehydrogenase, EC 1.1.1.95
   3-Phospho-D-glycerate + NAD+ → 3-Phosphohydroxypyruvate + H+ + NADH  (cytosol)
   Genes: LLMG_RS02945 or LLMG_RS11240

2. Phosphoserine transaminase, EC 2.6.1.52
   3-Phosphohydroxypyruvate + L-Glutamate → 2-Oxoglutarate + O-Phospho-L-serine  (cytosol)
   Genes: LLMG_RS02940

3. Phosphoserine phosphatase (L-serine), EC 3.1.3.3
   H2O + O-Phospho-L-serine → Phosphate + L-Serine  (cytosol)
   Genes: LLMG_RS02950

4. Glycine hydroxymethyltransferase, reversible, EC 2.1.2.1
   L-Serine + 5,6,7,8-Tetrahydrofolate ⇌ Glycine + H2O + 5,10-Methylenetetrahydrofolate  (cytosol)
   Genes: LLMG_RS02930

5. L-serine deaminase, EC 4.3.1.15, 4.3.1.17, 4.3.1.19
   L-Serine → Ammonium + Pyruvate  (cytosol)
   Genes: LLMG_RS08705 and LLMG_RS08710

Subsystem: Glycine and Serine Metabolism